# Metabolic pathways - Deinococcus soli (ex Cha et al. 2016) (part 3 of 7)
KEGG pathway dch01100
Organism: Deinococcus soli (ex Cha et al. 2016) (Prokaryotes > Bacteria > Deinococcota > Deinococcus)
The steps and any description are KEGG's general ones. This genome's genes are matched to them by orthology.
Only part of this genome's gene assignments is listed here.

beta-Oxidation (module M00087, partly present):
22. trans-Hex-2-enoyl-CoA <=> (S)-Hydroxyhexanoyl-CoA. Reaction R04749.
23. (S)-Hydroxyhexanoyl-CoA <=> 3-Oxohexanoyl-CoA. (S)-Hydroxyhexanoyl-CoA + NAD+ <=> 3-Oxohexanoyl-CoA + NADH + H+ (R04748, EC 1.1.1.35). Catalysed by 3-hydroxyacyl-CoA dehydrogenase: SY84_04750, SY84_14825.
24. 3-Oxohexanoyl-CoA <=> Butanoyl-CoA + Acetyl-CoA. Acetyl-CoA + Butanoyl-CoA <=> CoA + 3-Oxohexanoyl-CoA (R01177, EC 2.3.1.16, 2.3.1.9). Catalysed by acetyl-CoA C-acetyltransferase: SY84_02265, SY84_13135, SY84_14845; acetyl-CoA acyltransferase: SY84_04735.
25. Butanoyl-CoA <=> Crotonoyl-CoA. Butanoyl-CoA + FAD <=> FADH2 + Crotonoyl-CoA (R01175, EC 1.3.8.7). Catalysed by acyl-CoA dehydrogenase: SY84_15010.
26. Crotonoyl-CoA <=> (S)-3-Hydroxybutanoyl-CoA. (S)-3-Hydroxybutanoyl-CoA <=> Crotonoyl-CoA + H2O (R03026, EC 4.2.1.150). Catalysed by short-chain-enoyl-CoA hydratase: SY84_03925.
27. (S)-3-Hydroxybutanoyl-CoA <=> Acetoacetyl-CoA. (S)-3-Hydroxybutanoyl-CoA + NAD+ <=> Acetoacetyl-CoA + NADH + H+ (R01975, EC 1.1.1.35). Catalysed by 3-hydroxyacyl-CoA dehydrogenase: SY84_04750, SY84_14825.
28. Acetoacetyl-CoA <=> Acetyl-CoA. 2 Acetyl-CoA <=> CoA + Acetoacetyl-CoA (R00238, EC 2.3.1.16, 2.3.1.9). Catalysed by acetyl-CoA C-acetyltransferase: SY84_02265, SY84_13135, SY84_14845; acetyl-CoA acyltransferase: SY84_04735.

Tetrahydrofolate biosynthesis, GTP => THF (module M00126, partly present):
1. GTP <=> Formamidopyrimidine nucleoside triphosphate. Reaction R00428 (SY84_12665), as in step 1 of module M00988.
2. Formamidopyrimidine nucleoside triphosphate <=> 2,5-Diaminopyrimidine nucleoside triphosphate. Reaction R05046 (SY84_12665), as in step 2 of module M00988.
3. 2,5-Diaminopyrimidine nucleoside triphosphate <=> 2,5-Diamino-6-(5'-triphosphoryl-3',4'-trihydroxy-2'-oxopentyl)-amino-4-oxopyrimidine. Reaction R05048 (SY84_12665), as in step 3 of module M00988.
4. 2,5-Diamino-6-(5'-triphosphoryl-3',4'-trihydroxy-2'-oxopentyl)-amino-4-oxopyrimidine <=> 7,8-Dihydroneopterin 3'-triphosphate. Reaction R04639 (SY84_12665), as in step 4 of module M00988.
5. 7,8-Dihydroneopterin 3'-triphosphate <=> Dihydroneopterin phosphate. Reaction R04638.
6. Dihydroneopterin phosphate <=> 7,8-Dihydroneopterin. Reaction R04621.
7. 7,8-Dihydroneopterin <=> 6-(Hydroxymethyl)-7,8-dihydropterin. 7,8-Dihydroneopterin <=> Glycolaldehyde + 6-(Hydroxymethyl)-7,8-dihydropterin (R03504, EC 4.1.2.25). Catalysed by 7,8-dihydroneopterin aldolase/epimerase/oxygenase: SY84_11415.
8. 6-(Hydroxymethyl)-7,8-dihydropterin <=> 6-Hydroxymethyl-7,8-dihydropterin diphosphate. ATP + 6-(Hydroxymethyl)-7,8-dihydropterin <=> AMP + 6-Hydroxymethyl-7,8-dihydropterin diphosphate (R03503, EC 2.7.6.3). Catalysed by 2-amino-4-hydroxy-6-hydroxymethyldihydropteridine diphosphokinase: SY84_11420.
9. From the product of step 7: 6-(Hydroxymethyl)-7,8-dihydropterin <=> Dihydropteroate. 6-(Hydroxymethyl)-7,8-dihydropterin + 4-Aminobenzoate <=> Dihydropteroate + H2O (R03066, EC 2.5.1.15). Catalysed by dihydropteroate synthase: SY84_11410.
10. From the product of step 8: 6-Hydroxymethyl-7,8-dihydropterin diphosphate <=> Dihydropteroate. 6-Hydroxymethyl-7,8-dihydropterin diphosphate + 4-Aminobenzoate <=> Diphosphate + Dihydropteroate (R03067, EC 2.5.1.15). Catalysed by dihydropteroate synthase: SY84_11410.
11. Dihydropteroate <=> Dihydrofolate. ATP + Dihydropteroate + L-Glutamate <=> ADP + Orthophosphate + Dihydrofolate (R02237, EC 6.3.2.12, 6.3.2.17). Catalysed by dihydrofolate synthase / folylpolyglutamate synthase: SY84_06870, SY84_08045.
12. Dihydrofolate <=> Tetrahydrofolate. Tetrahydrofolate + NAD+ <=> Dihydrofolate + NADH + H+ (R00936, EC 1.5.1.3). Catalysed by dihydrofolate reductase: SY84_08965. Alternatively: Tetrahydrofolate + NADP+ <=> Dihydrofolate + NADPH + H+ (R00939, EC 1.5.1.3). Catalysed by dihydrofolate reductase: SY84_08965.

Pentose phosphate pathway (Pentose phosphate cycle) (module M00004, partly present):
1. beta-D-Glucose 6-phosphate <=> D-Glucono-1,5-lactone 6-phosphate. beta-D-Glucose 6-phosphate + NADP+ <=> D-Glucono-1,5-lactone 6-phosphate + NADPH + H+ (R02736, EC 1.1.1.363, 1.1.1.49). Catalysed by glucose-6-phosphate 1-dehydrogenase: SY84_03260. Alternatively: beta-D-Glucose 6-phosphate + NAD+ <=> D-Glucono-1,5-lactone 6-phosphate + NADH + H+ (R10907, EC 1.1.1.363). Catalysed by glucose-6-phosphate 1-dehydrogenase: SY84_03260.
2. D-Glucono-1,5-lactone 6-phosphate <=> 6-Phospho-D-gluconate. Reaction R02035.
3. 6-Phospho-D-gluconate <=> D-Ribulose 5-phosphate. 6-Phospho-D-gluconate + NADP+ <=> D-Ribulose 5-phosphate + CO2 + NADPH + H+ (R01528, EC 1.1.1.44). Catalysed by 6-phosphogluconate dehydrogenase: SY84_03255, SY84_11685. Alternatively: 6-Phospho-D-gluconate + NAD+ <=> D-Ribulose 5-phosphate + CO2 + NADH + H+ (R10221, EC 1.1.1.343). Catalysed by 6-phosphogluconate dehydrogenase: SY84_03255, SY84_11685.
4. D-Ribulose 5-phosphate <=> D-Xylulose 5-phosphate (R01529, EC 5.1.3.1). Catalysed by ribulose-phosphate 3-epimerase: SY84_13810.
5. From the product of step 3: D-Ribulose 5-phosphate <=> D-Ribose 5-phosphate. D-Ribose 5-phosphate <=> D-Ribulose 5-phosphate (R01056, EC 5.3.1.6). Catalysed by ribose 5-phosphate isomerase A: SY84_02160.
6. D-Ribose 5-phosphate + D-Xylulose 5-phosphate <=> Sedoheptulose 7-phosphate + D-Glyceraldehyde 3-phosphate. Sedoheptulose 7-phosphate + D-Glyceraldehyde 3-phosphate <=> D-Ribose 5-phosphate + D-Xylulose 5-phosphate (R01641, EC 2.2.1.1). Catalysed by transketolase: SY84_08640.
7. Sedoheptulose 7-phosphate + D-Glyceraldehyde 3-phosphate <=> D-Erythrose 4-phosphate + D-Fructose 6-phosphate. Reaction R08575.
8. D-Erythrose 4-phosphate + D-Xylulose 5-phosphate <=> D-Fructose 6-phosphate + D-Glyceraldehyde 3-phosphate. D-Fructose 6-phosphate + D-Glyceraldehyde 3-phosphate <=> D-Erythrose 4-phosphate + D-Xylulose 5-phosphate (R01067, EC 2.2.1.1). Catalysed by transketolase: SY84_08640.
9. D-Fructose 6-phosphate <=> alpha-D-Glucose 6-phosphate. Reaction R13199 (pgi), as in step 2 of module M00001.
10. alpha-D-Glucose 6-phosphate <=> beta-D-Glucose 6-phosphate (R02739, EC 5.3.1.9). Catalysed by glucose-6-phosphate isomerase: pgi.

Valine/isoleucine biosynthesis, pyruvate => valine / 2-oxobutanoate => isoleucine (module M00019, partly present):
1. Pyruvate <=> (S)-2-Acetolactate. (S)-2-Acetolactate + CO2 <=> 2 Pyruvate (R00226, EC 2.2.1.6). Catalysed by acetolactate synthase I/II/III large subunit: SY84_01285; acetolactate synthase I/III small subunit: SY84_01280.
2. (S)-2-Acetolactate <=> 3-Hydroxy-3-methyl-2-oxobutanoic acid (R05071, EC 1.1.1.86). Catalysed by ketol-acid reductoisomerase: SY84_01275.
3. 3-Hydroxy-3-methyl-2-oxobutanoic acid => (R)-2,3-Dihydroxy-3-methylbutanoate. (R)-2,3-Dihydroxy-3-methylbutanoate + NADP+ <=> 3-Hydroxy-3-methyl-2-oxobutanoic acid + NADPH + H+ (R04440, EC 1.1.1.86). Catalysed by ketol-acid reductoisomerase: SY84_01275.
- Alternative to steps 2-3: (S)-2-Acetolactate => (R)-2,3-Dihydroxy-3-methylbutanoate. (R)-2,3-Dihydroxy-3-methylbutanoate + NADP+ <=> (S)-2-Acetolactate + NADPH + H+ (R04439, EC 1.1.1.86). Catalysed by ketol-acid reductoisomerase: SY84_01275.
4. (R)-2,3-Dihydroxy-3-methylbutanoate <=> 3-Methyl-2-oxobutanoic acid. Reaction R04441.
5. 3-Methyl-2-oxobutanoic acid <=> L-Valine. L-Valine + 2-Oxoglutarate <=> 3-Methyl-2-oxobutanoic acid + L-Glutamate (R01214, EC 2.6.1.42). Catalysed by branched-chain amino acid aminotransferase: SY84_04125.
6. New starting compound: 2-Oxobutanoate <=> (S)-2-Aceto-2-hydroxybutanoate. Pyruvate + 2-Oxobutanoate <=> (S)-2-Aceto-2-hydroxybutanoate + CO2 (R08648, EC 2.2.1.6). Catalysed by acetolactate synthase I/II/III large subunit: SY84_01285; acetolactate synthase I/III small subunit: SY84_01280.
7. (S)-2-Aceto-2-hydroxybutanoate <=> (R)-3-Hydroxy-3-methyl-2-oxopentanoate (R05069, EC 1.1.1.86). Catalysed by ketol-acid reductoisomerase: SY84_01275.
8. (R)-3-Hydroxy-3-methyl-2-oxopentanoate => (R)-2,3-Dihydroxy-3-methylpentanoate. (R)-2,3-Dihydroxy-3-methylpentanoate + NADP+ <=> (R)-3-Hydroxy-3-methyl-2-oxopentanoate + NADPH + H+ (R05068, EC 1.1.1.86). Catalysed by ketol-acid reductoisomerase: SY84_01275.
9. (R)-2,3-Dihydroxy-3-methylpentanoate <=> (S)-3-Methyl-2-oxopentanoic acid. Reaction R05070.
10. (S)-3-Methyl-2-oxopentanoic acid <=> L-Isoleucine. L-Isoleucine + 2-Oxoglutarate <=> (S)-3-Methyl-2-oxopentanoic acid + L-Glutamate (R02199, EC 2.6.1.42). Catalysed by branched-chain amino acid aminotransferase: SY84_04125.

Histidine biosynthesis, PRPP => histidine (module M00026, partly present):
1. 5-Phospho-alpha-D-ribose 1-diphosphate <=> 1-(5-Phospho-D-ribosyl)-ATP. 1-(5-Phospho-D-ribosyl)-ATP + Diphosphate <=> ATP + 5-Phospho-alpha-D-ribose 1-diphosphate (R01071, EC 2.4.2.17). Catalysed by ATP phosphoribosyltransferase: SY84_04300; ATP phosphoribosyltransferase regulatory subunit: SY84_04295.
2. 1-(5-Phospho-D-ribosyl)-ATP <=> Phosphoribosyl-AMP. 1-(5-Phospho-D-ribosyl)-ATP + H2O <=> Phosphoribosyl-AMP + Diphosphate (R04035, EC 3.6.1.31). Catalysed by phosphoribosyl-AMP cyclohydrolase / phosphoribosyl-ATP pyrophosphohydrolase: SY84_12865.
3. Phosphoribosyl-AMP <=> 5-(5-Phospho-D-ribosylaminoformimino)-1-(5-phosphoribosyl)-imidazole-4-carboxamide. Phosphoribosyl-AMP + H2O <=> 5-(5-Phospho-D-ribosylaminoformimino)-1-(5-phosphoribosyl)-imidazole-4-carboxamide (R04037, EC 3.5.4.19). Catalysed by phosphoribosyl-AMP cyclohydrolase / phosphoribosyl-ATP pyrophosphohydrolase: SY84_12865.
4. 5-(5-Phospho-D-ribosylaminoformimino)-1-(5-phosphoribosyl)-imidazole-4-carboxamide <=> N-(5'-Phospho-D-1'-ribulosylformimino)-5-amino-1-(5''-phospho-D-ribosyl)-4-imidazolecarboxamide. Reaction R04640.
5. N-(5'-Phospho-D-1'-ribulosylformimino)-5-amino-1-(5''-phospho-D-ribosyl)-4-imidazolecarboxamide <=> D-erythro-1-(Imidazol-4-yl)glycerol 3-phosphate. N-(5'-Phospho-D-1'-ribulosylformimino)-5-amino-1-(5''-phospho-D-ribosyl)-4-imidazolecarboxamide + L-Glutamine <=> D-erythro-1-(Imidazol-4-yl)glycerol 3-phosphate + 1-(5'-Phosphoribosyl)-5-amino-4-imidazolecarboxamide + L-Glutamate (R04558, EC 4.3.2.10). Catalysed by imidazole glycerol-phosphate synthase subunit HisF: SY84_12870; imidazole glycerol-phosphate synthase subunit HisH: SY84_04020.
6. D-erythro-1-(Imidazol-4-yl)glycerol 3-phosphate <=> 3-(Imidazol-4-yl)-2-oxopropyl phosphate. D-erythro-1-(Imidazol-4-yl)glycerol 3-phosphate <=> 3-(Imidazol-4-yl)-2-oxopropyl phosphate + H2O (R03457, EC 4.2.1.19). Catalysed by imidazoleglycerol-phosphate dehydratase: SY84_04025.
7. 3-(Imidazol-4-yl)-2-oxopropyl phosphate <=> L-Histidinol phosphate. L-Histidinol phosphate + 2-Oxoglutarate <=> 3-(Imidazol-4-yl)-2-oxopropyl phosphate + L-Glutamate (R03243, EC 2.6.1.9). Catalysed by histidinol-phosphate aminotransferase: SY84_12010.
8. L-Histidinol phosphate <=> L-Histidinol. L-Histidinol phosphate + H2O <=> L-Histidinol + Orthophosphate (R03013, EC 3.1.3.15). Catalysed by histidinol-phosphatase (PHP family): SY84_04215.
9. L-Histidinol <=> L-Histidinal. L-Histidinol + NAD+ <=> L-Histidinal + NADH + H+ (R03012, EC 1.1.1.23). Catalysed by histidinol dehydrogenase: SY84_06525.
10. L-Histidinal <=> L-Histidine. L-Histidinal + H2O + NAD+ <=> L-Histidine + NADH + H+ (R01163, EC 1.1.1.23). Catalysed by histidinol dehydrogenase: SY84_06525.

Heme biosynthesis, plants and bacteria, glutamate => heme (module M00121, partly present):
1. L-Glutamate <=> L-Glutamyl-tRNA(Glu). tRNA(Glu) + L-Glutamate + ATP <=> L-Glutamyl-tRNA(Glu) + Diphosphate + AMP (R05578, EC 6.1.1.17). Catalysed by glutamyl-tRNA synthetase: SY84_00890, SY84_05475.
2. L-Glutamyl-tRNA(Glu) <=> (S)-4-Amino-5-oxopentanoate. L-Glutamyl-tRNA(Glu) + NADPH + H+ <=> (S)-4-Amino-5-oxopentanoate + tRNA(Glu) + NADP+ (R04109, EC 1.2.1.70). Catalysed by glutamyl-tRNA reductase: SY84_05855.
3. (S)-4-Amino-5-oxopentanoate <=> 5-Aminolevulinate. 5-Aminolevulinate <=> (S)-4-Amino-5-oxopentanoate (R02272, EC 5.4.3.8). Catalysed by glutamate-1-semialdehyde 2,1-aminomutase: SY84_03890.
4. 5-Aminolevulinate <=> Porphobilinogen. 2 5-Aminolevulinate <=> Porphobilinogen + 2 H2O (R00036, EC 4.2.1.24). Catalysed by porphobilinogen synthase: SY84_14385.
5. Porphobilinogen <=> Hydroxymethylbilane. 4 Porphobilinogen + H2O <=> Hydroxymethylbilane + 4 Ammonia (R00084, EC 2.5.1.61). Catalysed by hydroxymethylbilane synthase: SY84_07840.
6. Hydroxymethylbilane <=> Uroporphyrinogen III. Hydroxymethylbilane <=> Uroporphyrinogen III + H2O (R03165, EC 4.2.1.75). Catalysed by uroporphyrinogen III methyltransferase / synthase: SY84_05865.
7. Uroporphyrinogen III <=> Coproporphyrinogen III. Uroporphyrinogen III <=> Coproporphyrinogen III + 4 CO2 (R03197, EC 4.1.1.37). Catalysed by uroporphyrinogen decarboxylase: SY84_15155.
8. Coproporphyrinogen III <=> Protoporphyrinogen IX. Reaction R03220 or R06895.
9. Protoporphyrinogen IX <=> Protoporphyrin. Protoporphyrinogen IX + 3 Oxygen <=> Protoporphyrin + 3 Hydrogen peroxide (R03222, EC 1.3.3.4). Catalysed by protoporphyrinogen/coproporphyrinogen III oxidase: SY84_15145.
10. Protoporphyrin <=> Heme. Protoporphyrin + Fe2+ <=> Heme + 2 H+ (R00310, EC 4.98.1.1). Catalysed by protoporphyrin/coproporphyrin ferrochelatase: SY84_15150.

Reductive citrate cycle (Arnon-Buchanan cycle) (module M00173, partly present):
1. Acetyl-CoA <=> Pyruvate. Reaction R01196 or R10866.
2. Pyruvate <=> Phosphoenolpyruvate. ATP + Pyruvate + H2O <=> AMP + Phosphoenolpyruvate + Orthophosphate (R00199, EC 2.7.9.2). Catalysed by pyruvate, water dikinase: SY84_13310.
3. Phosphoenolpyruvate <=> Oxaloacetate. Orthophosphate + Oxaloacetate <=> H2O + Phosphoenolpyruvate + CO2 (R00345, EC 4.1.1.31). Catalysed by phosphoenolpyruvate carboxylase: SY84_12955.
4. Oxaloacetate <=> (S)-Malate. Reaction R00342 (SY84_11860), as in step 10 of module M00009.
5. (S)-Malate <=> Fumarate. Reaction R01082 (fumC), as in step 9 of module M00009.
6. Fumarate <=> Succinate. Reaction R02164 (SY84_14420, SY84_14415, SY84_14430, SY84_14425), as in step 8 of module M00009.
7. Succinate <=> Succinyl-CoA. Reaction R00405 (SY84_01020, sucC), as in step 7 of module M00009.
8. Succinyl-CoA <=> 2-Oxoglutarate. Reaction R01197.
9. 2-Oxoglutarate <=> Isocitrate. Reaction R00267 (SY84_13940, SY84_15625), as in step 3 of module M00009.
10. Isocitrate <=> cis-Aconitate. Reaction R01900 (SY84_13965), as in step 2 of module M00009.
11. cis-Aconitate <=> Citrate. Reaction R01325 (SY84_13965), as in step 2 of module M00009.
12. Citrate <=> (3S)-Citryl-CoA. Reaction R01322.
13. (3S)-Citryl-CoA <=> Oxaloacetate + Acetyl-CoA. Reaction R00354.

Riboflavin biosynthesis, plants and bacteria, GTP => riboflavin/FMN/FAD (module M00125, partly present):
1. GTP <=> 2,5-Diamino-6-(5-phospho-D-ribosylamino)pyrimidin-4(3H)-one. GTP + 4 H2O <=> Formate + 2,5-Diamino-6-(5-phospho-D-ribosylamino)pyrimidin-4(3H)-one + 2 Orthophosphate (R00425, EC 3.5.4.25). Catalysed by 3,4-dihydroxy 2-butanone 4-phosphate synthase / GTP cyclohydrolase II: SY84_07165.
2. 2,5-Diamino-6-(5-phospho-D-ribosylamino)pyrimidin-4(3H)-one <=> 5-Amino-6-(5'-phosphoribosylamino)uracil. 2,5-Diamino-6-(5-phospho-D-ribosylamino)pyrimidin-4(3H)-one + H2O <=> 5-Amino-6-(5'-phosphoribosylamino)uracil + Ammonia (R03459, EC 3.5.4.26). Catalysed by diaminohydroxyphosphoribosylaminopyrimidine deaminase / 5-amino-6-(5-phosphoribosylamino)uracil reductase: SY84_07175.
3. 5-Amino-6-(5'-phosphoribosylamino)uracil <=> 5-Amino-6-(5'-phospho-D-ribitylamino)uracil. 5-Amino-6-(5'-phospho-D-ribitylamino)uracil + NADP+ <=> 5-Amino-6-(5'-phosphoribosylamino)uracil + NADPH + H+ (R03458, EC 1.1.1.193). Catalysed by diaminohydroxyphosphoribosylaminopyrimidine deaminase / 5-amino-6-(5-phosphoribosylamino)uracil reductase: SY84_07175.
4. 5-Amino-6-(5'-phospho-D-ribitylamino)uracil <=> 5-Amino-6-(1-D-ribitylamino)uracil. Reaction R07280.
5. New starting compound: D-Ribulose 5-phosphate <=> L-3,4-Dihydroxybutan-2-one 4-phosphate. D-Ribulose 5-phosphate <=> L-3,4-Dihydroxybutan-2-one 4-phosphate + Formate (R07281, EC 4.1.99.12). Catalysed by 3,4-dihydroxy 2-butanone 4-phosphate synthase / GTP cyclohydrolase II: SY84_07165.
6. 5-Amino-6-(1-D-ribitylamino)uracil + L-3,4-Dihydroxybutan-2-one 4-phosphate <=> 6,7-Dimethyl-8-(D-ribityl)lumazine. 5-Amino-6-(1-D-ribitylamino)uracil + L-3,4-Dihydroxybutan-2-one 4-phosphate <=> 6,7-Dimethyl-8-(D-ribityl)lumazine + 2 H2O + Orthophosphate (R04457, EC 2.5.1.78). Catalysed by 6,7-dimethyl-8-ribityllumazine synthase: SY84_07155.
7. 6,7-Dimethyl-8-(D-ribityl)lumazine <=> Riboflavin. 2 6,7-Dimethyl-8-(D-ribityl)lumazine <=> Riboflavin + 5-Amino-6-(1-D-ribitylamino)uracil (R00066, EC 2.5.1.9). Catalysed by riboflavin synthase: SY84_07170.
8. Riboflavin <=> FMN. ATP + Riboflavin <=> ADP + FMN (R00549, EC 2.7.1.26). Catalysed by riboflavin kinase / FMN adenylyltransferase: SY84_04655.
9. FMN <=> FAD. ATP + FMN <=> Diphosphate + FAD (R00161, EC 2.7.7.2). Catalysed by riboflavin kinase / FMN adenylyltransferase: SY84_04655.

Methionine biosynthesis, aspartate => homoserine => methionine (module M00017, partly present):
1. L-Aspartate <=> 4-Phospho-L-aspartate. Reaction R00480 (SY84_01055), as in step 1 of module M00018.
2. 4-Phospho-L-aspartate <=> L-Aspartate 4-semialdehyde. Reaction R02291 (SY84_12505), as in step 2 of module M00018.
3. L-Aspartate 4-semialdehyde <=> L-Homoserine. Reaction R01773 (SY84_13185), as in step 3 of module M00018. Alternatively: Reaction R01775 (SY84_13185), as in step 3 of module M00018.
4. L-Homoserine <=> O-Succinyl-L-homoserine. Succinyl-CoA + L-Homoserine <=> CoA + O-Succinyl-L-homoserine (R01777, EC 2.3.1.46). Catalysed by homoserine O-acetyltransferase/O-succinyltransferase: SY84_03545, SY84_14750.
5. O-Succinyl-L-homoserine <=> L-Cystathionine. Reaction R03260.
6. From the product of step 3: L-Homoserine <=> O-Phospho-L-homoserine. Reaction R01771 (SY84_09360, SY84_03800), as in step 4 of module M00018.
7. O-Phospho-L-homoserine <=> L-Cystathionine. Reaction R13363.
8. L-Cystathionine <=> L-Homocysteine. L-Cystathionine + H2O <=> L-Homocysteine + Ammonia + Pyruvate (R01286, EC 4.4.1.13). Catalysed by cysteine-S-conjugate beta-lyase: SY84_04305.
9. L-Homocysteine <=> L-Methionine. 5-Methyltetrahydrofolate + L-Homocysteine <=> Tetrahydrofolate + L-Methionine (R00946, EC 2.1.1.13). Catalysed by 5-methyltetrahydrofolate--homocysteine methyltransferase: metH (SY84_15330).

Pimeloyl-ACP biosynthesis, BioC-BioH pathway, malonyl-ACP => pimeloyl-ACP (module M00572, partly present):
1. Malonyl-[acyl-carrier protein] <=> Malonyl-[acp] methyl ester. Reaction R09543.
2. Malonyl-[acp] methyl ester <=> 3-Ketoglutaryl-[acp] methyl ester. Malonyl-[acp] methyl ester + Malonyl-[acyl-carrier protein] <=> 3-Ketoglutaryl-[acp] methyl ester + CO2 + Acyl-carrier protein (R10115, EC 2.3.1.179). Catalysed by 3-oxoacyl-[acyl-carrier-protein] synthase II: SY84_05330.
3. 3-Ketoglutaryl-[acp] methyl ester <=> 3-Hydroxyglutaryl-[acp] methyl ester. 3-Ketoglutaryl-[acp] methyl ester + NADPH + H+ <=> 3-Hydroxyglutaryl-[acp] methyl ester + NADP+ (R10116, EC 1.1.1.100). Catalysed by 3-oxoacyl-[acyl-carrier protein] reductase: SY84_05320, SY84_11965, SY84_12145.
4. 3-Hydroxyglutaryl-[acp] methyl ester <=> Enoylglutaryl-[acp] methyl ester. 3-Hydroxyglutaryl-[acp] methyl ester <=> Enoylglutaryl-[acp] methyl ester + H2O (R10117, EC 4.2.1.59). Catalysed by 3-hydroxyacyl-[acyl-carrier-protein] dehydratase: SY84_15490.
5. Enoylglutaryl-[acp] methyl ester <=> Glutaryl-[acp] methyl ester. Enoylglutaryl-[acp] methyl ester + NADPH + H+ <=> Glutaryl-[acp] methyl ester + NADP+ (R10118, EC 1.3.1.10). Catalysed by enoyl-[acyl-carrier protein] reductase I: SY84_10035.
6. Glutaryl-[acp] methyl ester <=> 3-Ketopimeloyl-[acp] methyl ester. Glutaryl-[acp] methyl ester + Malonyl-[acyl-carrier protein] <=> 3-Ketopimeloyl-[acp] methyl ester + CO2 + Acyl-carrier protein (R10119, EC 2.3.1.179). Catalysed by 3-oxoacyl-[acyl-carrier-protein] synthase II: SY84_05330.
7. 3-Ketopimeloyl-[acp] methyl ester <=> 3-Hydroxypimeloyl-[acp] methyl ester. 3-Ketopimeloyl-[acp] methyl ester + NADPH + H+ <=> 3-Hydroxypimeloyl-[acp] methyl ester + NADP+ (R10120, EC 1.1.1.100). Catalysed by 3-oxoacyl-[acyl-carrier protein] reductase: SY84_05320, SY84_11965, SY84_12145.
8. 3-Hydroxypimeloyl-[acp] methyl ester <=> Enoylpimeloyl-[acp] methyl ester. 3-Hydroxypimeloyl-[acp] methyl ester <=> Enoylpimeloyl-[acp] methyl ester + H2O (R10121, EC 4.2.1.59). Catalysed by 3-hydroxyacyl-[acyl-carrier-protein] dehydratase: SY84_15490.
9. Enoylpimeloyl-[acp] methyl ester <=> Pimeloyl-[acyl-carrier protein] methyl ester. Enoylpimeloyl-[acp] methyl ester + NADPH + H+ <=> Pimeloyl-[acyl-carrier protein] methyl ester + NADP+ (R10122, EC 1.3.1.10). Catalysed by enoyl-[acyl-carrier protein] reductase I: SY84_10035.
10. Pimeloyl-[acyl-carrier protein] methyl ester <=> Pimeloyl-[acyl-carrier protein]. Reaction R09725.

Heme biosynthesis, bacteria, glutamyl-tRNA => coproporphyrin III => heme (module M00926, partly present):
1. L-Glutamyl-tRNA(Glu) <=> (S)-4-Amino-5-oxopentanoate. Reaction R04109 (SY84_05855), as in step 2 of module M00121.
2. (S)-4-Amino-5-oxopentanoate <=> 5-Aminolevulinate. Reaction R02272 (SY84_03890), as in step 3 of module M00121.
3. 5-Aminolevulinate <=> Porphobilinogen. Reaction R00036 (SY84_14385), as in step 4 of module M00121.
4. Porphobilinogen <=> Hydroxymethylbilane. Reaction R00084 (SY84_07840), as in step 5 of module M00121.
5. Hydroxymethylbilane <=> Uroporphyrinogen III. Reaction R03165 (SY84_05865), as in step 6 of module M00121.
6. Uroporphyrinogen III <=> Coproporphyrinogen III. Reaction R03197 (SY84_15155), as in step 7 of module M00121.
7. Coproporphyrinogen III <=> Coproporphyrin III. Coproporphyrinogen III + 3 Oxygen <=> Coproporphyrin III + 3 Hydrogen peroxide (R04178, EC 1.3.3.15). Catalysed by protoporphyrinogen/coproporphyrinogen III oxidase: SY84_15145.
8. Coproporphyrin III <=> Fe-coproporphyrin III. Fe-coproporphyrin III + 2 H+ <=> Coproporphyrin III + Fe2+ (R11329, EC 4.99.1.9). Catalysed by protoporphyrin/coproporphyrin ferrochelatase: SY84_15150.
9. Fe-coproporphyrin III <=> Heme. Reaction R11522.

Leucine degradation, leucine => acetoacetate + acetyl-CoA (module M00036, partly present):
1. L-Leucine <=> 4-Methyl-2-oxopentanoate. L-Leucine + 2-Oxoglutarate <=> 4-Methyl-2-oxopentanoate + L-Glutamate (R01090, EC 2.6.1.42). Catalysed by branched-chain amino acid aminotransferase: SY84_04125.
2. 4-Methyl-2-oxopentanoate + Enzyme N6-(lipoyl)lysine => [Dihydrolipoyllysine-residue (2-methylpropanoyl)transferase] S-(3-methylbutanoyl)dihydrolipoyllysine. 4-Methyl-2-oxopentanoate + Thiamin diphosphate <=> 3-Methyl-1-hydroxybutyl-ThPP + CO2 (R07601, EC 1.2.4.4). Catalysed by 2-oxoisovalerate dehydrogenase E1 component subunit alpha: SY84_08920; 2-oxoisovalerate dehydrogenase E1 component subunit beta: SY84_08915. Then: 3-Methyl-1-hydroxybutyl-ThPP + Enzyme N6-(lipoyl)lysine <=> [Dihydrolipoyllysine-residue (2-methylpropanoyl)transferase] S-(3-methylbutanoyl)dihydrolipoyllysine + Thiamin diphosphate (R07602, EC 1.2.4.4). Catalysed by 2-oxoisovalerate dehydrogenase E1 component subunit alpha: SY84_08920; 2-oxoisovalerate dehydrogenase E1 component subunit beta: SY84_08915.
3. [Dihydrolipoyllysine-residue (2-methylpropanoyl)transferase] S-(3-methylbutanoyl)dihydrolipoyllysine <=> 3-Methylbutanoyl-CoA + Enzyme N6-(dihydrolipoyl)lysine. 3-Methylbutanoyl-CoA + Enzyme N6-(dihydrolipoyl)lysine <=> CoA + [Dihydrolipoyllysine-residue (2-methylpropanoyl)transferase] S-(3-methylbutanoyl)dihydrolipoyllysine (R04097, EC 2.3.1.168). Catalysed by 2-oxoisovalerate dehydrogenase E2 component (dihydrolipoyl transacylase): SY84_08905.
4. Enzyme N6-(dihydrolipoyl)lysine <=> Enzyme N6-(lipoyl)lysine. Reaction R07618 (SY84_07945, SY84_08120), as in step 6 of module M00009.
5. From the product of step 3: 3-Methylbutanoyl-CoA <=> 3-Methylcrotonyl-CoA. 3-Methylbutanoyl-CoA + FAD <=> 3-Methylcrotonyl-CoA + FADH2 (R04095, EC 1.3.8.7). Catalysed by acyl-CoA dehydrogenase: SY84_15010.
6. 3-Methylcrotonyl-CoA <=> 3-Methylglutaconyl-CoA. ATP + 3-Methylcrotonyl-CoA + HCO3- <=> ADP + Orthophosphate + 3-Methylglutaconyl-CoA (R04138, EC 6.4.1.4). Catalysed by 3-methylcrotonyl-CoA carboxylase beta subunit: SY84_03500.
7. 3-Methylglutaconyl-CoA <=> (S)-3-Hydroxy-3-methylglutaryl-CoA. Reaction R02085.
8. (S)-3-Hydroxy-3-methylglutaryl-CoA <=> Acetoacetate. Reaction R01360.

Siroheme biosynthesis, glutamyl-tRNA => siroheme (module M00846, partly present):
1. L-Glutamyl-tRNA(Glu) <=> (S)-4-Amino-5-oxopentanoate. Reaction R04109 (SY84_05855), as in step 2 of module M00121.
2. (S)-4-Amino-5-oxopentanoate <=> 5-Aminolevulinate. Reaction R02272 (SY84_03890), as in step 3 of module M00121.
3. 5-Aminolevulinate <=> Porphobilinogen. Reaction R00036 (SY84_14385), as in step 4 of module M00121.
4. Porphobilinogen <=> Hydroxymethylbilane. Reaction R00084 (SY84_07840), as in step 5 of module M00121.
5. Hydroxymethylbilane <=> Uroporphyrinogen III. Reaction R03165 (SY84_05865), as in step 6 of module M00121.
6. Uroporphyrinogen III <=> Precorrin 2. 2 S-Adenosyl-L-methionine + Uroporphyrinogen III <=> 2 S-Adenosyl-L-homocysteine + Precorrin 2 (R03194, EC 2.1.1.107). Catalysed by uroporphyrinogen III methyltransferase / synthase: SY84_05865.
7. Precorrin 2 <=> Sirohydrochlorin. Precorrin 2 + NAD+ <=> Sirohydrochlorin + NADH + H+ (R03947, EC 1.3.1.76). Catalysed by precorrin-2 dehydrogenase: SY84_05860.
8. Sirohydrochlorin <=> Siroheme. Reaction R02864.

Formaldehyde assimilation, serine pathway (module M00346, partly present):
1. Glycine <=> L-Serine. 5,10-Methylenetetrahydrofolate + Glycine + H2O <=> Tetrahydrofolate + L-Serine (R00945, EC 2.1.2.1). Catalysed by glycine hydroxymethyltransferase: glyA (SY84_06915).
2. L-Serine <=> Hydroxypyruvate. L-Serine + Glyoxylate <=> Hydroxypyruvate + Glycine (R00588, EC 2.6.1.45). Catalysed by alanine-glyoxylate transaminase / serine-glyoxylate transaminase / serine-pyruvate transaminase: SY84_00960.
3. Hydroxypyruvate <=> D-Glycerate. Reaction R01388.
4. D-Glycerate <=> 2-Phospho-D-glycerate. D-Glycerate + ATP <=> 2-Phospho-D-glycerate + ADP (R08572, EC 2.7.1.165). Catalysed by glycerate 2-kinase: SY84_02890.
5. 2-Phospho-D-glycerate <=> Phosphoenolpyruvate. Reaction R00658 (eno), as in step 9 of module M00001.
6. Phosphoenolpyruvate <=> Oxaloacetate. Reaction R00345 (SY84_12955), as in step 3 of module M00173.
7. Oxaloacetate <=> (S)-Malate. Reaction R00342 (SY84_11860), as in step 10 of module M00009.
8. (S)-Malate <=> L-Malyl-CoA. Reaction R01256.
9. L-Malyl-CoA <=> Glyoxylate. Reaction R00473.
10. Glyoxylate <=> Glycine. Reaction R00588 (SY84_00960), as in step 2 of module M00346.

De novo pyrimidine biosynthesis, glutamine (+ PRPP) => UMP (module M00051, partly present):
1. L-Glutamine <=> Carbamoyl phosphate. 2 ATP + L-Glutamine + HCO3- + H2O <=> 2 ADP + Orthophosphate + L-Glutamate + Carbamoyl phosphate (R00575, EC 6.3.5.5). Catalysed by carbamoyl-phosphate synthase large subunit: carB (SY84_09765); carbamoyl-phosphate synthase small subunit: SY84_09845.
2. Carbamoyl phosphate <=> N-Carbamoyl-L-aspartate. Carbamoyl phosphate + L-Aspartate <=> Orthophosphate + N-Carbamoyl-L-aspartate (R01397, EC 2.1.3.2). Catalysed by aspartate carbamoyltransferase catalytic subunit: SY84_12725.
3. N-Carbamoyl-L-aspartate <=> (S)-Dihydroorotate. (S)-Dihydroorotate + H2O <=> N-Carbamoyl-L-aspartate (R01993, EC 3.5.2.3). Catalysed by dihydroorotase: SY84_12715.
4. (S)-Dihydroorotate <=> Orotate. (S)-Dihydroorotate + Quinone <=> Orotate + Hydroquinone (R01868, EC 1.3.5.2). Catalysed by dihydroorotate dehydrogenase: SY84_06775.
5. Orotate + 5-Phospho-alpha-D-ribose 1-diphosphate <=> Orotidine 5'-phosphate. Orotidine 5'-phosphate + Diphosphate <=> Orotate + 5-Phospho-alpha-D-ribose 1-diphosphate (R01870, EC 2.4.2.10). Catalysed by orotate phosphoribosyltransferase: SY84_07390.
6. Orotidine 5'-phosphate <=> UMP. Orotidine 5'-phosphate <=> UMP + CO2 (R00965, EC 4.1.1.23). Catalysed by orotidine-5'-phosphate decarboxylase: SY84_00450.

Glyoxylate cycle (module M00012, partly present):
1. Acetyl-CoA + Oxaloacetate <=> Citrate. Reaction R00351 (SY84_09410, SY84_12415, SY84_09405), as in step 1 of module M00009.
2. Citrate <=> cis-Aconitate. Reaction R01325 (SY84_13965), as in step 2 of module M00009.
